One subsystem of 2702.337 (emmamglass/bacterialvaginosis_interactions), a genome-scale metabolic model of Gardnerella vaginalis: 17 reactions and 24 genes.
The model file names no subsystems; reactions are grouped by the subsystem or pathway that their identifiers have in BiGG, VMH, KEGG or MetaCyc, so a group may be only a fragment of its pathway.
Gene identifiers with a prefix, such as gvg:HMPREF0421_20841, appear to be sequence matches in KEGG and can belong to other species.

reaction | equation | compartment | EC | gene rule | PMID
ALCOHOL-DEHYDROG-RXN | Ethanol + NAD <=> Acetaldehyde + NADH + H+ | cytosol | 1.1.1.1, 1.1.1.71 | gvg:HMPREF0421_20841 or gvh:HMPREF9231_0240 | -
2-Phospho-D-glycerate 2,3-phosphomutase | 3-Phosphoglycerate <=> 2-Phospho-D-glycerate | cytosol | 5.4.2.1, 5.4.2.11, 5.4.2.12 | gvg:HMPREF0421_20538 or bths:CNY62_11350 or bcho:BcFMB_06125 or mib:UY43_C0001G0586 or lpar:FAM21731_00345 | -
14-3-2-protein | 2-Phospho-D-glycerate <=> H2O + Phosphoenolpyruvate | cytosol | 4.2.1.11 | gvg:HMPREF0421_20718 | -
ATP:pyruvate 2-O-phosphotransferase | ADP + Phosphoenolpyruvate + H+ <=> ATP + Pyruvate | cytosol | 2.7.1.40 | gvh:HMPREF9231_0596 | -
(S)-Lactate:NAD+ oxidoreductase | L-Lactate + NAD <=> NADH + Pyruvate + H+ | cytosol | 1.1.1.27 | gvg:HMPREF0421_20527 or gva:HMPREF0424_0663 | -
pyruvate dehydrogenase E1 component alpha subunit | Pyruvate + TPP + H+ => CO2 + 2-Hydroxyethyl-ThPP | cytosol | 1.2.4.1, 2.2.1.6, 4.1.1.1 | gvh:HMPREF9231_0674 | -
Phosphoglucomutase | Glucose-1-phosphate <=> D-glucose-6-phosphate | cytosol | 5.4.2.2, 5.4.2.5 | stur:STURON_00823 or gva:HMPREF0424_0298 | -
Glucose-6-Phosphate Isomerase | D-glucose-6-phosphate <=> beta-D-Glucose 6-phosphate | cytosol | 5.1.3.15, 5.3.1.9 | gvh:HMPREF9231_0314 | -
Glucokinase | ATP + beta-D-Glucose <=> ADP + H+ + beta-D-Glucose 6-phosphate | cytosol | 2.7.1.1, 2.7.1.2 | pmo:Pmob_0855 or gvg:HMPREF0421_20174 or gvg:HMPREF0421_20897 | -
Glucose-6-Phosphate Isomerase | beta-D-Glucose 6-phosphate <=> D-fructose-6-phosphate | cytosol | 5.3.1.9 | gvh:HMPREF9231_0314 | -
Alpha-D-Glucose-1-Phosphate Phosphohydrolase | H2O + Glucose-1-phosphate => ALPHA-D-GLUCOSE + Phosphate | cytosol | 3.1.3.10 | gvh:HMPREF9231_1023 | -
ATP:alpha-D-glucose 6-phosphotransferase | ATP + ALPHA-D-GLUCOSE <=> ADP + H+ + 6-O-phosphonato-alpha-D-glucopyranose | cytosol | 2.7.1.1, 2.7.1.2 | pmo:Pmob_0855 or gvg:HMPREF0421_20174 or gvg:HMPREF0421_20897 | -
RXN-6182 | 6-O-phosphonato-alpha-D-glucopyranose <=> 6-O-phosphonato-beta-D-fructofuranose | cytosol | 5.3.1.9 | gvh:HMPREF9231_0314 | -
1,6-Diphosphofructose aldolase | 1,6-di-O-phosphonato-beta-D-fructofuranose <=> Glycerone-phosphate + Glyceraldehyde3-phosphate | cytosol | 4.1.2.13 | gvg:HMPREF0421_20056 | -
Triosephosphate Isomerase | Glyceraldehyde3-phosphate <=> Glycerone-phosphate | cytosol | 5.3.1.1 | gvg:HMPREF0421_20768 | -
3-phosphoglyceraldehyde dehydrogenase | NAD + Phosphate + Glyceraldehyde3-phosphate <=> 1,3-Bisphospho-D-glycerate + NADH + H+ | cytosol | 1.2.1.12, 1.2.1.59 | gvg:HMPREF0421_21168 | -
3-PGK | ATP + 3-Phosphoglycerate <=> ADP + 1,3-Bisphospho-D-glycerate | cytosol | 2.7.2.3 | gvg:HMPREF0421_20767 or dsd:GD606_04755 | -

Subsystem: Glycolysis / Gluconeogenesis